# De Novo Triacylglycerol Biosynthesis TG(18:1(11Z)/20:3(5Z,8Z,11Z)/22:5(4Z,7Z,10Z,13Z,16Z)) (SMP0021878, PW022753)

Organism: Homo sapiens
Category: Metabolic

## Description
A triglyceride (TG, triacylglycerol, TAG, or triacylglyceride) is an ester derived from glycerol and three fatty acids. Triglycerides are the main constituents of body fat in humans and other animals, as well as vegetable fat. They are also present in the blood to enable the bidirectional transference of adipose fat and blood glucose from the liver, and are a major component of human skin oils. (Wikipedia) De novo biosynthesis of triglycerides is also known as the phosphatidic acid pathway, and it is mainly associated with the liver and adipose tissue. All membrane-localized enzymes are coloured dark green in the image. First, dihydroxyacetone phosphate (or glycerone phosphate) from glycolysis is used by the cytosolic enzyme glycerol-3-phosphate dehydrogenase [NAD(+)] to synthesize sn-glycerol 3-phosphate. Second, the mitochondrial outer membrane enzyme glycerol-3-phosphate acyltransferase esterifies an acyl-group to the sn-1 position of sn-glycerol 3-phosphate to form 1-acyl-sn-glycerol 3-phosphate (lysophosphatidic acid or LPA). The next three steps are localized to the endoplasmic reticulum membrane. The enzyme 1-acyl-sn-glycerol-3-phosphate acyltransferase converts LPA into phosphatidic acid (1,2-diacyl-sn-glycerol 3-phosphate) by esterifying an acyl-group to the sn-2 position of the glycerol backbone. Next, magnesium-dependent phosphatidate phosphatase catalyzes the conversion of phosphatidic acid into diacylglycerol. Last, the enzyme diacylglycerol O-acyltransferase synthesizes triacylglycerol from diacylglycerol and a fatty acyl-CoA.

## Steps
1. NADH + Dihydroxyacetone phosphate + Hydrogen Ion => NAD + Glycerol 3-phosphate; catalyst: Glycerol-3-phosphate dehydrogenase [NAD(+)], cytoplasmic (GPD1)
2. Glycerol 3-phosphate + cis-Vaccenoyl-CoA => Coenzyme A + LPA(18:1(11Z)/0:0); catalyst: Glycerol-3-phosphate acyltransferase 1, mitochondrial (GPAM)
3. Meadoyl-CoA + LPA(18:1(11Z)/0:0) => Coenzyme A + PA(18:1(11Z)/20:3(5Z,8Z,11Z)); catalyst: 1-acyl-sn-glycerol-3-phosphate acyltransferase alpha (AGPAT1)
4. Water + PA(18:1(11Z)/20:3(5Z,8Z,11Z)) => DG(18:1(11Z)/20:3(5Z,8Z,11Z)/0:0) + Phosphate; catalyst: Phosphatidate phosphatase LPIN1 (LPIN1)
5. Osbondoyl-CoA + DG(18:1(11Z)/20:3(5Z,8Z,11Z)/0:0) => Coenzyme A + TG(18:1(11Z)/20:3(5Z,8Z,11Z)/22:5(4Z,7Z,10Z,13Z,16Z)); catalyst: Diacylglycerol O-acyltransferase 1 (DGAT1)

## Linked pathways
Glycolysis via Dihydroxyacetone phosphate

## Proteins
Glycerol-3-phosphate acyltransferase 1, mitochondrial (GPAM, Q9HCL2); Glycerol-3-phosphate dehydrogenase [NAD(+)], cytoplasmic (GPD1, P21695); 1-acyl-sn-glycerol-3-phosphate acyltransferase alpha (AGPAT1, Q99943); Diacylglycerol O-acyltransferase 1 (DGAT1, O75907); Phosphatidate phosphatase LPIN1 (LPIN1, Q14693)

## Metabolites
Coenzyme A; DG(18:1(11Z)/20:3(5Z,8Z,11Z)/0:0); Dihydroxyacetone phosphate; Glycerol 3-phosphate; Hydrogen Ion; LPA(18:1(11Z)/0:0); Meadoyl-CoA; NAD; NADH; Osbondoyl-CoA; PA(18:1(11Z)/20:3(5Z,8Z,11Z)); Phosphate; TG(18:1(11Z)/20:3(5Z,8Z,11Z)/22:5(4Z,7Z,10Z,13Z,16Z)); Water; cis-Vaccenoyl-CoA

## References
PMID 18238778, PMID 21873652, PMID 16214399, PMID 8944226, PMID 24549054, PMID 7772607, PMID 14702039, PMID 17974005